Escherichia_coli_K12_SEED_model (yw595/SEED): Glutathione metabolism
Organism: Escherichia coli K-12
8 reactions and 7 genes.
The model file names no subsystems; reactions are grouped by the subsystem or pathway that their identifiers have in BiGG, VMH, KEGG or MetaCyc, so a group may be only a fragment of its pathway.

1. Isocitrate:NADP+ oxidoreductase (decarboxylating), EC 1.1.1.42
   NADP + Isocitrate → NADPH + CO2 + 2-Oxoglutarate  (cytosol)
   Genes: icd

2. glutathione hydralase (periplasmic), EC 2.3.2.2
   H2O + GSH ⇌ L-Glutamate + Cys-Gly  (cytosol)
   Genes: ggt

3. L-Glutamate:L-cysteine gamma-ligase (ADP-forming), EC 6.3.2.2
   ATP + L-Glutamate + L-Cysteine → ADP + Phosphate + H+ + gamma-Glutamylcysteine  (cytosol)
   Genes: gshA

4. gamma-L-Glutamyl-L-cysteine:glycine ligase (ADP-forming), EC 6.3.2.3
   ATP + Glycine + gamma-Glutamylcysteine → ADP + Phosphate + GSH + H+  (cytosol)
   Genes: gshB

5. gamma-L-Glutamyl-L-cysteinyl-glycine:spermidine amidase, EC 3.5.1.78
   H2O + Glutathionylspermidine ⇌ GSH + Spermidine  (cytosol)
   Genes: gss

6. gamma-L-Glutamyl-L-cysteinyl-glycine:spermidine ligase (ADP-forming), EC 6.3.1.9
   ATP + GSH + Spermidine → ADP + Phosphate + H+ + Glutathionylspermidine  (cytosol)
   Genes: gss

7. glutathione:NADP+ oxidoreductase, EC 1.8.1.7
   NADP + 2 GSH ⇌ NADPH + H+ + Oxidized glutathione  (cytosol)
   Genes: gor

8. membrane alanyl aminopeptidase, EC 3.4.11.2
   H2O + Cys-Gly ⇌ Glycine + L-Cysteine  (cytosol)
   Genes: b0237orb4260orb2523orb0932